Fructose and mannose metabolism in an organism or community that the file does not name
Subsystem of SRR9275498.asm1 (Gibbons-Lab/2021_microbiome_course_data), a genome-scale metabolic model of an organism or community that the file does not name. It holds 6 reactions and 6 genes.
The model file names no subsystems; reactions are grouped by the subsystem or pathway that their identifiers have in BiGG, VMH, KEGG or MetaCyc, so a group may be only a fragment of its pathway.

reaction | equation | compartment | EC | gene rule | PMID
A6PAG | ATP + D-Galactose => ADP + D-Galactose 6-phosphate + H+ | cytosol | - | k141_73_266 | -
A6PAG2 | ATP + Beta D-Galactose => ADP + D-Galactose 6-phosphate + H+ | cytosol | - | k141_73_266 | -
ABFPT2 | ATP + Beta-D-fructose => ADP + D-Fructose 6-phosphate + H+ | cytosol | - | - | -
D Fructose 1 phosphate D glyceraldehyde 3 phosphate lyase | D-Fructose 1-phosphate <=> Dihydroxyacetone phosphate + D-Glyceraldehyde | cytosol | 4.1.2.13 | k141_71_5 | -
Mannose 1 phosphate guanylyltransferase | GTP + H+ + D-Mannose 1-phosphate => GDP-D-mannose + Diphosphate | cytosol | 2.7.7.13 | k141_14_4 or k141_50_39 | -
D sorbitol dehydrogenase  D fructose producing | NAD+ + D-Sorbitol => D-Fructose + H+ + NADH | cytosol | 1.1.1.14, 1.1.1.15 | k141_66_38 or k141_66_42 | -